Glycolysis / Gluconeogenesis in Bacteroidales bacterium CIM:MAG 858 (metagenomic species pangenome msp_0593)
Subsystem of Gut microbiome atlas model msp_0593, a genome-scale metabolic model of Bacteroidales bacterium CIM:MAG 858 (metagenomic species pangenome msp_0593). It holds 18 reactions.
The model file names no subsystems; reactions are grouped by the subsystem or pathway that their identifiers have in BiGG, VMH, KEGG or MetaCyc, so a group may be only a fragment of its pathway.

1. Acetate:CoA ligase (AMP-forming), EC 6.2.1.1
   ATP + CoA + Acetate + H+ => PPi + AMP + Acetyl-CoA  (cytosol)

2. acetyl-CoA:enzyme N6-(dihydrolipoyl)lysine S-acetyltransferase, EC 2.3.1.12
   Acetyl-CoA + Dihydrolipoamide <=> CoA + S-Acetyldihydrolipoamide  (cytosol)

3. ATP:oxaloacetate carboxy-lyase (transphosphorylating), EC 4.1.1.49
   ATP + Oxaloacetate + H+ => ADP + CO2 + Phosphoenolpyruvate  (cytosol)

4. ATP:pyruvate O2-phosphotransferase, EC 2.7.1.40
   ADP + Phosphoenolpyruvate => ATP + Pyruvate  (cytosol)

5. pyruvate:thiamin diphosphate acetaldehydetransferase, EC 1.2.4.1, 2.2.1.6, 4.1.1.1
   Pyruvate + TPP + H+ => CO2 + 2-Hydroxyethyl-ThPP  (cytosol)

6. pyruvate:ferredoxin 2-oxidoreductase (CoA-acetylating), EC 1.2.7.1
   CoA + Pyruvate + 2 Oxidizedferredoxin => CO2 + Acetyl-CoA + 2 H+ + 2 Reducedferredoxin  (cytosol)

7. 2-Phospho-D-glycerate hydro-lyase, EC 4.2.1.11
   2-Phospho-D-glycerate <=> H2O + Phosphoenolpyruvate  (cytosol)

8. alpha-D-Glucose 1-phosphate 1,6-phosphomutase, EC 5.4.2.2, 5.4.2.5
   Glucose-1-phosphate <=> D-glucose-6-phosphate  (cytosol)

9. alpha-D-Glucose 6-phosphate ketol-isomerase, EC 5.1.3.15, 5.3.1.9
   D-glucose-6-phosphate <=> beta-D-Glucose 6-phosphate  (cytosol)

10. beta-D-Glucose 6-phosphate ketol-isomerase, EC 5.3.1.9
   beta-D-Glucose 6-phosphate <=> D-fructose-6-phosphate  (cytosol)

11. D-Glyceraldehyde-3-phosphate ketol-isomerase, EC 5.3.1.1
   Glyceraldehyde3-phosphate <=> Glycerone-phosphate  (cytosol)

12. D-Glyceraldehyde-3-phosphate:NAD+ oxidoreductase(phosphorylating), EC 1.2.1.12, 1.2.1.13, 1.2.1.59
   NAD + Phosphate + Glyceraldehyde3-phosphate <=> NADH + 1,3-Bisphospho-D-glycerate  (cytosol)

13. ATP:3-phospho-D-glycerate 1-phosphotransferase, EC 2.7.2.3
   ADP + 1,3-Bisphospho-D-glycerate => ATP + H+ + 3-Phosphoglycerate  (cytosol)

14. 2-Phospho-D-glycerate 2,3-phosphomutase, EC 5.4.2.1, 5.4.2.4
   2-Phospho-D-glycerate <=> 3-Phosphoglycerate  (cytosol)

15. alpha-D-Glucose 1-epimerase, EC 5.1.3.3
   D-Glucose <=> beta-D-Glucose  (cytosol)

16. ATP:D-glucose 6-phosphotransferase, EC 2.7.1.1, 2.7.1.2
   ATP + beta-D-Glucose => ADP + beta-D-Glucose 6-phosphate  (cytosol)

17. Arbutin 6-phosphate glucohydrolase, EC 3.2.1.86
   H2O + Arbutin-6P => Quinol + beta-D-Glucose 6-phosphate  (cytosol)

18. Salicin 6-phosphate glucohydrolase, EC 3.2.1.86
   H2O + Salicin-6P => beta-D-Glucose 6-phosphate + Saligenin  (cytosol)